Pathway: Acarbose and validamycin biosynthesis - Riemerella anatipestifer CH3
KEGG pathway rat00525
Organism: Riemerella anatipestifer CH3 (Prokaryotes > Bacteria > Bacteroidota > Riemerella)
The steps and any description are KEGG's general ones. This genome's genes are matched to them by orthology.
Class: Metabolism > Biosynthesis of other secondary metabolites

## Reactions
D-Glucose 1-phosphate => dTDP-glucose. dTTP + D-Glucose 1-phosphate <=> Diphosphate + dTDP-glucose (R02328, EC 2.7.7.24). Catalysed by glucose-1-phosphate thymidylyltransferase: M949_1620, M949_0871.
dTDP-glucose => dTDP-4-oxo-6-deoxy-D-glucose. dTDP-glucose <=> dTDP-4-oxo-6-deoxy-D-glucose + H2O (R06513, EC 4.2.1.46). Catalysed by dTDP-glucose 4,6-dehydratase: M949_1619.

## Compounds on the reference map, across all species
D-Glucose 1-phosphate; dTDP-glucose; dTDP-4-amino-4,6-dideoxy-D-glucose; Acarbose; dTDP-4-oxo-6-deoxy-D-glucose; Validamycin A; 2-epi-5-epi-Valiolone; 2-epi-5-epi-Valiolone 7-phosphate; 5-epi-Valiolone 7-phosphate; 5-epi-Valiolone; 2-Keto-5-epi-valiolone; Valienone; Valienone 7-phosphate; Salbostatin; Cetoniacytone A; Validoxylamine A; alpha-D-Sedoheptulopyranose 7-phosphate; Acarbose 7IV-phosphate; 5-epi-Valiolol 7-phosphate; 1-epi-Valienol 7-phosphate; 1,7-Diphospho-1-epi-valienol; NDP-1-epi-valienol 7-phosphate; dTDP-acarviose-7-phosphate; 1-epi-Valienol 1-phosphate; NDP-1-epi-valienol; Salbostatin 6'-phosphate; Validamine 7-phosphate; Validone 7-phosphate; Validoxylamine A 7'-phosphate; 2-Amino-5-epi-valiolone; 2-Aminovalienone; Cetoniacytone B; Validamycin B; Valienol 1-phosphate; GDP-valienol; Valienol 7-phosphate

## Related pathways
Pentose phosphate pathway; Amino sugar and nucleotide sugar metabolism
